Path2Models BMID000000142112: genome-scale metabolic model of Geitlerinema sp. PCC 7407
Generated automatically from KEGG and MetaCyc with the SuBliMinaL Toolbox for the Path2Models project (PMID 24180668). The file also holds 943 placeholder transport steps without genes, one for each metabolite, which are not listed.

The model has 867 reactions, 1828 metabolites and 531 genes. Metabolites by compartment: intracellular 898, extracellular 897, biomass 33.
The model assigns no subsystems; reactions are grouped by the KEGG pathway of their KEGG reaction, so a group may be only a fragment of its pathway. Arrows are two-way because the pipeline did not curate directions.

Subsystems (reactions, genes):
- Purine metabolism: 63, 54
- Porphyrin and chlorophyll metabolism: 56, 48
- Fatty acid biosynthesis: 44, 15
- Arginine and proline metabolism: 39, 29
- Pyrimidine metabolism: 38, 38
- Glycolysis / Gluconeogenesis: 36, 34
- Pyruvate metabolism: 30, 32
- Amino sugar and nucleotide sugar metabolism: 30, 25
- Phenylalanine, tyrosine and tryptophan biosynthesis: 29, 20
- Alanine, aspartate and glutamate metabolism: 28, 23
- Cysteine and methionine metabolism: 28, 22
- Ubiquinone and other terpenoid-quinone biosynthesis: 25, 19
- Methane metabolism: 24, 34
- Citrate cycle (TCA cycle): 24, 18
- Valine, leucine and isoleucine biosynthesis: 24, 13
- Pentose phosphate pathway: 23, 19
- Aminoacyl-tRNA biosynthesis: 23, 25
- Carbon fixation in photosynthetic organisms: 21, 19
- Glycine, serine and threonine metabolism: 21, 22
- Carotenoid biosynthesis: 20, 6
- Carbon fixation pathways in prokaryotes: 19, 31
- One carbon pool by folate: 19, 12
- Starch and sucrose metabolism: 18, 19
- Glyoxylate and dicarboxylate metabolism: 18, 19
- Pantothenate and CoA biosynthesis: 18, 15
- Folate biosynthesis: 18, 16
- Terpenoid backbone biosynthesis: 18, 12
- Reactions with no subsystem: 17, 23
- Nitrogen metabolism: 16, 12
- Glutathione metabolism: 15, 14
- Tyrosine metabolism: 14, 8
- Peptidoglycan biosynthesis: 14, 10
- Nicotinate and nicotinamide metabolism: 14, 14
- Biotin metabolism: 14, 9
- Fructose and mannose metabolism: 13, 11
- Lysine biosynthesis: 12, 12
- Glycerophospholipid metabolism: 12, 11
- Glycerolipid metabolism: 11, 9
- Valine, leucine and isoleucine degradation: 10, 6
- Cyanoamino acid metabolism: 10, 9
- Histidine metabolism: 10, 10
- Thiamine metabolism: 9, 9
- Riboflavin metabolism: 9, 5
- Galactose metabolism: 8, 6
- Propanoate metabolism: 8, 10
- Biosynthesis of unsaturated fatty acids: 8, 9
- Sulfur metabolism: 8, 8
- Phenylalanine metabolism: 8, 6
- Selenocompound metabolism: 8, 6
- Vitamin B6 metabolism: 8, 5
- Butanoate metabolism: 7, 13
- D-Glutamine and D-glutamate metabolism: 6, 6
- Chlorocyclohexane and chlorobenzene degradation: 6, 3
- Tryptophan metabolism: 6, 3
- Streptomycin biosynthesis: 6, 10
- Lipopolysaccharide biosynthesis: 6, 6
- Lipoic acid metabolism: 6, 4
- C5-Branched dibasic acid metabolism: 5, 8
- Inositol phosphate metabolism: 4, 3
- Taurine and hypotaurine metabolism: 4, 5
- Polyketide sugar unit biosynthesis: 4, 6
- Glucosinolate biosynthesis: 3, 2
- beta-Alanine metabolism: 3, 4
- Isoquinoline alkaloid biosynthesis: 3, 3
- Nitrotoluene degradation: 3, 1
- Pentose and glucuronate interconversions: 2, 2
- Fatty acid degradation: 2, 3
- Tropane, piperidine and pyridine alkaloid biosynthesis: 2, 2
- Styrene degradation: 2, 1
- Benzoate degradation: 2, 2
- Fluorobenzoate degradation: 2, 3
- D-Alanine metabolism: 2, 2
- Toluene degradation: 2, 3
- Chloroalkane and chloroalkene degradation: 2, 2
- Naphthalene degradation: 2, 2
- Aminobenzoate degradation: 2, 2
- Retinol metabolism: 2, 1
- Ascorbate and aldarate metabolism: 1, 1
- Biosynthesis of siderophore group nonribosomal peptides: 1, 1
- Atrazine degradation: 1, 3
- Novobiocin biosynthesis: 1, 2
- Dioxin degradation: 1, 1
- Xylene degradation: 1, 1
- Benzoxazinoid biosynthesis: 1, 1
- Butirosin and neomycin biosynthesis: 1, 2
- Biosynthesis of vancomycin group antibiotics: 1, 2
- Tetracycline biosynthesis: 1, 4
- Aflatoxin biosynthesis: 1, 4
- Fatty acid elongation: 1, 1
- Penicillin and cephalosporin biosynthesis: 1, 1
- Arachidonic acid metabolism: 1, 1
- Zeatin biosynthesis: 1, 1
- N-Glycan biosynthesis: 1, 2
- Phosphonate and phosphinate metabolism: 1, 1
- Phenylpropanoid biosynthesis: 1, 1
- Biosynthesis of ansamycins: 1, 1
- Lysine degradation: 1, 1

Biomass reaction BIOMASS_REACTION: glycine + L-tyrosine zwitterion + L-aspartate(1-) + L-lysinium(1+) + L-threonine zwitterion + L-isoleucine zwitterion + L-leucine zwitterion + L-valine zwitterion + L-argininium(1+) + L-asparagine zwitterion + glutamate(1-) + L-glutamine zwitterion + L-proline + L-histidine zwitterion + L-alanine zwitterion + L-serine + L-cysteine zwitterion + L-methionine zwitterion + L-phenylalanine + L-tryptophan zwitterion + AMP + GMP(3-) + CMP + UMP(2-) + dAMP + dGMP(2-) + dCMP(2-) + dTMP + glycogen + ATP => ADP + phosphate + biomass